Aminoacyl-tRNA biosynthesis in an organism or community that the file does not name
Subsystem of Model Exported from COBRA Toolbox (emilpaulitz/PCM), a genome-scale metabolic model of an organism or community that the file does not name. It holds 20 reactions and 10 genes.

reaction | equation | compartment | EC | gene rule | PMID
L-alanine:tRNA(Ala) ligase (AMP-forming) | Adenosine 5-triphosphate + L-Alanine + tRNA(Ala) -> Diphosphate, Pyrophosphate + Adenosine 5-monophosphate + L-Alanyl-tRNA | chloroplast | 6.1.1.7 | - | -
L-Cysteine:tRNA(Cys) ligase (AMP-forming) | Adenosine 5-triphosphate + Cysteine + tRNA(Cys) <-> Diphosphate, Pyrophosphate + Adenosine 5-monophosphate + L-Cysteinyl-tRNA(Cys) | chloroplast | 6.1.1.16 | - | -
L-Methionine:tRNAMet ligase (AMP-forming) | Adenosine 5-triphosphate + L-Methionine + tRNA(Met) <-> Diphosphate, Pyrophosphate + Adenosine 5-monophosphate + L-Methionyl-tRNA | chloroplast | 6.1.1.10 | H0E87_019711 | -
L-Isoleucine:tRNA(Ile) ligase (AMP-forming) | Adenosine 5-triphosphate + L-Isoleucine + tRNA(Ile) <-> Diphosphate, Pyrophosphate + Adenosine 5-monophosphate + L-Isoleucyl-tRNA(Ile) | chloroplast | 6.1.1.5 | - | -
L-Valine:tRNAVal ligase (AMP-forming) | Adenosine 5-triphosphate + L-Valine + tRNA(Val) <-> Diphosphate, Pyrophosphate + Adenosine 5-monophosphate + L-Valyl-tRNA(Val) | chloroplast | 6.1.1.9 | H0E87_027856 or lcl_JACEGQ020000017.1_prot_KAH8483236.1_314 | -
L-Tryptophan -tRNA(Trp) ligase (AMP-forming) | Adenosine 5-triphosphate + L-Tryptophan + tRNA(Trp) <-> Diphosphate, Pyrophosphate + Adenosine 5-monophosphate + L-Tryptophanyl-tRNA(Trp) | chloroplast | 6.1.1.2 | - | -
L-glutamine:tRNA(Gln) ligase (AMP-forming) | Adenosine 5-triphosphate + Glutamine + tRNA(Gln) <-> Diphosphate, Pyrophosphate + Adenosine 5-monophosphate + Glutaminyl-tRNA | chloroplast | 6.1.1.18 | - | -
L-histidine:tRNA(His) ligase (AMP-forming) | Adenosine 5-triphosphate + L-Histidine + tRNA(His) <-> Diphosphate, Pyrophosphate + Adenosine 5-monophosphate + L-Histidyl-tRNA(His) | chloroplast | 6.1.1.21 | - | -
L-leucine:tRNA(Leu) ligase (AMP-forming) | Adenosine 5-triphosphate + L-Leucine + tRNA(Leu) <-> Diphosphate, Pyrophosphate + Adenosine 5-monophosphate + L-Leucyl-tRNA | chloroplast | 6.1.1.4 | - | -
L-phenylalanine:tRNA(Ala) ligase (AMP-forming) | Adenosine 5-triphosphate + Phenylalanine + tRNA(Phe) <-> Diphosphate, Pyrophosphate + Adenosine 5-monophosphate + L-Phenylalanyl-tRNA(Phe) | chloroplast | 6.1.1.20 | - | -
L-threonine:tRNA(Thr) ligase (AMP-forming) | Adenosine 5-triphosphate + L-Threonine + tRNA(Thr) <-> Diphosphate, Pyrophosphate + Adenosine 5-monophosphate + L-Threonyl-tRNA(Thr) | chloroplast | 6.1.1.3 | - | -
Glu-tRNA(Gln):L-glutamine amido-ligase (ADP-forming) | Adenosine 5-diphosphate + Orthophosphate + Glutamate + 2 H+, proton + Glutaminyl-tRNA -> H2O, water + Adenosine 5-triphosphate + Glutamine + L-Glutamyl-tRNA(Gln) | chloroplast | 6.3.5.7 | lcl_JACEGQ020000018.1_prot_KAH8482106.1_754 | -
L-arginine:tRNA(Arg) ligase (AMP-forming) | Adenosine 5-triphosphate + L-Arginine + tRNA(Arg) -> Diphosphate, Pyrophosphate + Adenosine 5-monophosphate + L-Arginyl-tRNA(Arg) | chloroplast | 6.1.1.19 | H0E87_005275 or lcl_JACEGQ020000002.1_prot_KAH8517267.1_2377 | -
glycine:tRNA(Gly) ligase (AMP-forming) | Adenosine 5-triphosphate + Glycine + tRNA(Gly) -> Diphosphate, Pyrophosphate + Adenosine 5-monophosphate + Glycyl-tRNA(Gly) | chloroplast | 6.1.1.14 | - | -
L-serine:tRNA(Ser) ligase (AMP-forming) | Adenosine 5-triphosphate + Serine + tRNA(Ser) -> Diphosphate, Pyrophosphate + Adenosine 5-monophosphate + L-Seryl-tRNA(Ser) | chloroplast | 6.1.1.11 | H0E87_004497 | -
L-lysine:tRNALys ligase (AMP-forming) | Adenosine 5-triphosphate + Lysine + tRNA(Lys) -> Diphosphate, Pyrophosphate + Adenosine 5-monophosphate + L-Lysyl-tRNA | chloroplast | 6.1.1.6 | H0E87_005837 | -
L-asparagine:tRNA(Asn) ligase (AMP-forming) | Adenosine 5-triphosphate + L-Asparagine + tRNA(Asn) -> Diphosphate, Pyrophosphate + Adenosine 5-monophosphate + L-Asparaginyl-tRNA(Asn) | chloroplast | 6.1.1.22 | - | -
L-aspartate:tRNA(Asp) ligase (AMP-forming) | Adenosine 5-triphosphate + Aspartate + tRNA(Asp) -> Diphosphate, Pyrophosphate + Adenosine 5-monophosphate + L-Aspartyl-tRNA(Asp) | chloroplast | 6.1.1.12, 6.1.1.23 | - | -
L-tyrosine:tRNA(Tyr) ligase (AMP-forming) | Adenosine 5-triphosphate + L-Tyrosine + tRNA(Tyr) -> Diphosphate, Pyrophosphate + Adenosine 5-monophosphate + L-Tyrosyl-tRNA(Tyr) | chloroplast | 6.1.1.1 | - | -
L-proline:tRNA(Pro) ligase (AMP-forming) | Adenosine 5-triphosphate + L-Proline + tRNA(Pro) -> Diphosphate, Pyrophosphate + Adenosine 5-monophosphate + L-Prolyl-tRNA(Pro) | chloroplast | 6.1.1.15 | H0E87_027737 or lcl_JACEGQ020000017.1_prot_KAH8483097.1_175 | -